AGORA2 Escherichia coli DEC3E: Transport, periplasmatic (part 3 of 6)
Organism: Escherichia coli DEC3E
1140 reactions.

- cerivastatin-M23-glucuronide [extracellular space] ⇌ cerivastatin-M23-glucuronide [periplasm]. cerivastatin-M23-glucuronide diffusion extracellular to periplasm, no gene assigned.
- cerivastatin-M23-glucuronide [periplasm] + H+ [periplasm] → cerivastatin-M23-glucuronide [cytosol] + H+ [cytosol]. Glucuronate transport in via proton symport cerivastatin-M23-glucuronide, periplasmatic, no gene assigned.
- Cyanate [extracellular space] ⇌ Cyanate [periplasm]. Cyanate diffusion extracellular to periplasm, no gene assigned.
- Cyanate [periplasm] + H+ [periplasm] → Cyanate [cytosol] + H+ [cytosol]. Cyanate transport via proton symport, periplasmatic, no gene assigned.
- Cytidine [extracellular space] ⇌ Cytidine [periplasm]. Cytidine diffusion extracellular to periplasm, no gene assigned.
- Cytidine [periplasm] + H+ [periplasm] → Cytidine [cytosol] + H+ [cytosol]. cytidine transport in via proton symport, periplasmatic, no gene assigned.
- Cytidine [periplasm] + Sodium [periplasm] → Cytidine [cytosol] + Sodium [cytosol]. Cytidine Transport in via Sodium Symport, periplasmatic, no gene assigned.
- Clonazepam [extracellular space] ⇌ Clonazepam [periplasm]. Clonazepam diffusion extracellular to periplasm, no gene assigned.
- Deaminated Amiodarone Glucuronide (M14) [extracellular space] ⇌ Deaminated Amiodarone Glucuronide (M14) [periplasm]. Deaminated Amiodarone Glucuronide (M14) diffusion extracellular to periplasm, no gene assigned.
- Deaminated Amiodarone Glucuronide (M14) [periplasm] + H+ [periplasm] → Deaminated Amiodarone Glucuronide (M14) [cytosol] + H+ [cytosol]. Glucuronate transport in via proton symport Deaminated Amiodarone Glucuronide (M14), periplasmatic, no gene assigned.
- Deaminated Amiodarone (M5) [cytosol] → Deaminated Amiodarone (M5) [periplasm]. beta-glucuronidase reaction product export Deaminated Amiodarone (M5), periplasmatic, no gene assigned.
- Deaminated Amiodarone (M5) [extracellular space] ⇌ Deaminated Amiodarone (M5) [periplasm]. Deaminated Amiodarone (M5) diffusion extracellular to periplasm, no gene assigned.
- 2-deoxyadenosine [extracellular space] ⇌ 2-deoxyadenosine [periplasm]. 2-deoxyadenosine diffusion extracellular to periplasm, no gene assigned.
- 2-deoxyadenosine [periplasm] + H+ [periplasm] ⇌ 2-deoxyadenosine [cytosol] + H+ [cytosol]. deoxyadenosine transport in via proton symport reversible, periplasmatic, no gene assigned.
- Diclofenac Acyl Glucuronide [extracellular space] ⇌ Diclofenac Acyl Glucuronide [periplasm]. Diclofenac Acyl Glucuronide diffusion extracellular to periplasm, no gene assigned.
- Diclofenac Acyl Glucuronide [periplasm] + H+ [periplasm] → Diclofenac Acyl Glucuronide [cytosol] + H+ [cytosol]. Glucuronate transport in via proton symport Diclofenac Acyl Glucuronide, periplasmatic, no gene assigned.
- Diclofenac [cytosol] → Diclofenac [periplasm]. beta-glucuronidase reaction product export Diclofenac, periplasmatic, no gene assigned.
- Diclofenac [extracellular space] ⇌ Diclofenac [periplasm]. Diclofenac diffusion extracellular to periplasm, no gene assigned.
- deoxycholic acid [extracellular space] ⇌ deoxycholic acid [periplasm]. deoxycholic acid diffusion extracellular to periplasm, no gene assigned.
- Deoxycytidine [extracellular space] ⇌ Deoxycytidine [periplasm]. Deoxycytidine diffusion extracellular to periplasm, no gene assigned.
- Deoxycytidine [periplasm] + H+ [periplasm] ⇌ Deoxycytidine [cytosol] + H+ [cytosol]. deoxycytidine transport in via proton symport reversible, periplasmatic, no gene assigned.
- Di-N-Desethylamiodarone Glucuronide Conjugate (DDEA_Glc) [extracellular space] ⇌ Di-N-Desethylamiodarone Glucuronide Conjugate (DDEA_Glc) [periplasm]. Di-N-Desethylamiodarone Glucuronide Conjugate (DDEA_Glc)  diffusion extracellular to periplasm, no gene assigned.
- Di-N-Desethylamiodarone Glucuronide Conjugate (DDEA_Glc) [periplasm] + H+ [periplasm] → Di-N-Desethylamiodarone Glucuronide Conjugate (DDEA_Glc) [cytosol] + H+ [cytosol]. Glucuronate transport in via proton symport Di-N-Desethylamiodarone Glucuronide Conjugate (DDEA_Glc), periplasmatic, no gene assigned.
- Di-N-Desethylamiodarone (DDEA) [cytosol] → Di-N-Desethylamiodarone (DDEA) [periplasm]. beta-glucuronidase reaction product export Di-N-Desethylamiodarone (DDEA), periplasmatic, no gene assigned.
- Di-N-Desethylamiodarone (DDEA) [extracellular space] ⇌ Di-N-Desethylamiodarone (DDEA) [periplasm]. Di-N-Desethylamiodarone (DDEA)  diffusion extracellular to periplasm, no gene assigned.
- Desmethylastemozole Glucuronide [extracellular space] ⇌ Desmethylastemozole Glucuronide [periplasm]. Desmethylastemozole Glucuronide diffusion extracellular to periplasm, no gene assigned.
- Desmethylastemozole Glucuronide [periplasm] + H+ [periplasm] → Desmethylastemozole Glucuronide [cytosol] + H+ [cytosol]. Glucuronate transport in via proton symport Desmethylastemozole Glucuronide, periplasmatic, no gene assigned.
- Desmethylastemizole [cytosol] → Desmethylastemizole [periplasm]. beta-glucuronidase reaction product export Desmethylastemizole, periplasmatic, no gene assigned.
- Desmethylastemizole [extracellular space] ⇌ Desmethylastemizole [periplasm]. Desmethylastemizole diffusion extracellular to periplasm, no gene assigned.
- Gemcitabine [extracellular space] ⇌ Gemcitabine [periplasm]. Gemcitabine diffusion extracellular to periplasm, no gene assigned.
- Gemcitabine + H2O + H+ → 2,2-Difluorodeoxyuridine + Ammonium in the periplasm. Cytidine Deaminase (Gemcitabine), periplasmatic, no gene assigned.
- 2,2-Difluorodeoxyuridine [extracellular space] ⇌ 2,2-Difluorodeoxyuridine [periplasm]. 2,2-Difluorodeoxyuridine diffusion extracellular to periplasm, no gene assigned.
- glycochenodeoxycholate [extracellular space] ⇌ glycochenodeoxycholate [periplasm]. glycochenodeoxycholate diffusion extracellular to periplasm, no gene assigned.
- Deoxyguanosine [extracellular space] ⇌ Deoxyguanosine [periplasm]. Deoxyguanosine diffusion extracellular to periplasm, no gene assigned.
- Deoxyguanosine [periplasm] + H+ [periplasm] → Deoxyguanosine [cytosol] + H+ [cytosol]. deoxyguanosine transport in via proton symport, periplasmatic, no gene assigned.
- 2,3-dihydroxicinnamic acid [extracellular space] ⇌ 2,3-dihydroxicinnamic acid [periplasm]. 2,3-dihydroxicinnamic acid diffusion extracellular to periplasm, no gene assigned.
- 2,3-dihydroxicinnamic acid [periplasm] + H+ [periplasm] ⇌ 2,3-dihydroxicinnamic acid [cytosol] + H+ [cytosol]. 2,3-dihydroxicinnamic acid transport in via proton symport reversible, periplasmatic, no gene assigned.
- 3-(2,3-Dihydroxyphenyl)propanoate [extracellular space] ⇌ 3-(2,3-Dihydroxyphenyl)propanoate [periplasm]. 3-(2,3-Dihydroxyphenyl)propanoate diffusion extracellular to periplasm, no gene assigned.
- 3-(2,3-Dihydroxyphenyl)propanoate [periplasm] + H+ [periplasm] ⇌ 3-(2,3-Dihydroxyphenyl)propanoate [cytosol] + H+ [cytosol]. 3-(2,3-Dihydroxyphenyl)propanoate transport in via proton symport reversible, periplasmatic, no gene assigned.
- Digoxin 16-Glucuronide [extracellular space] ⇌ Digoxin 16-Glucuronide [periplasm]. Digoxin 16-Glucuronide diffusion extracellular to periplasm, no gene assigned.
- Digoxin 16-Glucuronide [periplasm] + H+ [periplasm] → Digoxin 16-Glucuronide [cytosol] + H+ [cytosol]. Glucuronate transport in via proton symport Digoxin 16-Glucuronide, periplasmatic, no gene assigned.
- Digoxin [cytosol] → Digoxin [periplasm]. beta-glucuronidase reaction product export Digoxin, periplasmatic, no gene assigned.
- Digoxin [extracellular space] ⇌ Digoxin [periplasm]. Digoxin diffusion extracellular to periplasm, no gene assigned.
- Deoxyinosine [extracellular space] ⇌ Deoxyinosine [periplasm]. Deoxyinosine diffusion extracellular to periplasm, no gene assigned.
- Deoxyinosine [periplasm] + H+ [periplasm] → Deoxyinosine [cytosol] + H+ [cytosol]. deoxyinosine transport in via proton symport, periplasmatic, no gene assigned.
- Deleobuvir Glucuronide [extracellular space] ⇌ Deleobuvir Glucuronide [periplasm]. Deleobuvir Glucuronide diffusion extracellular to periplasm, no gene assigned.
- Deleobuvir Glucuronide [periplasm] + H+ [periplasm] → Deleobuvir Glucuronide [cytosol] + H+ [cytosol]. Glucuronate transport in via proton symport Deleobuvir Glucuronide, periplasmatic, no gene assigned.
- Deleobuvir [cytosol] → Deleobuvir [periplasm]. beta-glucuronidase reaction product export Deleobuvir, periplasmatic, no gene assigned.
- Deleobuvir [extracellular space] ⇌ Deleobuvir [periplasm]. Deleobuvir diffusion extracellular to periplasm, no gene assigned.
- Dimethylamine [extracellular space] ⇌ Dimethylamine [periplasm]. Dimethylamine diffusion extracellular to periplasm, no gene assigned.
- Dimethylamine [periplasm] + H+ [periplasm] ⇌ Dimethylamine [cytosol] + H+ [cytosol]. Dimethylamine transport via proton symport, reversible, periplasmatic, no gene assigned.
- Dimethyl sulfoxide [extracellular space] ⇌ Dimethyl sulfoxide [periplasm]. Dimethyl sulfoxide diffusion extracellular to periplasm, no gene assigned.
- Dimethyl sulfide [extracellular space] ⇌ Dimethyl sulfide [periplasm]. Dimethyl sulfide diffusion extracellular to periplasm, no gene assigned.
- 5-O-Desmethyl Donepezil [cytosol] → 5-O-Desmethyl Donepezil [periplasm]. beta-glucuronidase reaction product export 5-O-Desmethyl Donepezil, periplasmatic, no gene assigned.
- 5-O-Desmethyl Donepezil [extracellular space] ⇌ 5-O-Desmethyl Donepezil [periplasm]. 5-O-Desmethyl Donepezil diffusion extracellular to periplasm, no gene assigned.
- 6-O-Desmethyldonepezil [cytosol] → 6-O-Desmethyldonepezil [periplasm]. beta-glucuronidase reaction product export 6-O-Desmethyldonepezil, periplasmatic, no gene assigned.
- 6-O-Desmethyldonepezil [extracellular space] ⇌ 6-O-Desmethyldonepezil [periplasm]. 6-O-Desmethyldonepezil diffusion extracellular to periplasm, no gene assigned.
- Donepezil Metabolite M11 [extracellular space] ⇌ Donepezil Metabolite M11 [periplasm]. Donepezil Metabolite M11 diffusion extracellular to periplasm, no gene assigned.
- Donepezil Metabolite M11 [periplasm] + H+ [periplasm] → Donepezil Metabolite M11 [cytosol] + H+ [cytosol]. Glucuronate transport in via proton symport Donepezil Metabolite M11, periplasmatic, no gene assigned.
- Donepezil Metabolite M12 [extracellular space] ⇌ Donepezil Metabolite M12 [periplasm]. Donepezil Metabolite M12 diffusion extracellular to periplasm, no gene assigned.
- Donepezil Metabolite M12 [periplasm] + H+ [periplasm] → Donepezil Metabolite M12 [cytosol] + H+ [cytosol]. Glucuronate transport in via proton symport Donepezil Metabolite M12, periplasmatic, no gene assigned.
- Donepezil Metabolite M13 [extracellular space] ⇌ Donepezil Metabolite M13 [periplasm]. Donepezil Metabolite M13 diffusion extracellular to periplasm, no gene assigned.
- Donepezil Metabolite M13 [periplasm] + H+ [periplasm] → Donepezil Metabolite M13 [cytosol] + H+ [cytosol]. Glucuronate transport in via proton symport Donepezil Metabolite M13, periplasmatic, no gene assigned.
- Donepezil Metabolite M14 [extracellular space] ⇌ Donepezil Metabolite M14 [periplasm]. Donepezil Metabolite M14 diffusion extracellular to periplasm, no gene assigned.
- Donepezil Metabolite M14 [periplasm] + H+ [periplasm] → Donepezil Metabolite M14 [cytosol] + H+ [cytosol]. Glucuronate transport in via proton symport Donepezil Metabolite M14, periplasmatic, no gene assigned.
- Donepezil Metabolite M9 [cytosol] → Donepezil Metabolite M9 [periplasm]. beta-glucuronidase reaction product export Donepezil Metabolite M9, periplasmatic, no gene assigned.
- Donepezil Metabolite M9 [extracellular space] ⇌ Donepezil Metabolite M9 [periplasm]. Donepezil Metabolite M9 diffusion extracellular to periplasm, no gene assigned.
- Etravarine Dihydroxylated Glucuronide [extracellular space] ⇌ Etravarine Dihydroxylated Glucuronide [periplasm]. Etravarine Dihydroxylated Glucuronide diffusion extracellular to periplasm, no gene assigned.
- Etravarine Dihydroxylated Glucuronide [periplasm] + H+ [periplasm] → Etravarine Dihydroxylated Glucuronide [cytosol] + H+ [cytosol]. Glucuronate transport in via proton symport Etravarine Dihydroxylated Glucuronide, periplasmatic, no gene assigned.
- Etravarine Dihydroxylated (M4, M5, M6) [cytosol] → Etravarine Dihydroxylated (M4, M5, M6) [periplasm]. beta-glucuronidase reaction product export Etravarine Dihydroxylated (M4  M5  M6), periplasmatic, no gene assigned.
- Etravarine Dihydroxylated (M4, M5, M6) [extracellular space] ⇌ Etravarine Dihydroxylated (M4, M5, M6) [periplasm]. Etravarine Dihydroxylated (M4, M5, M6) diffusion extracellular to periplasm, no gene assigned.
- Dihydroxyvoriconazole Glucuronide [extracellular space] ⇌ Dihydroxyvoriconazole Glucuronide [periplasm]. Dihydroxyvoriconazole Glucuronide diffusion extracellular to periplasm, no gene assigned.
- Dihydroxyvoriconazole Glucuronide [periplasm] + H+ [periplasm] → Dihydroxyvoriconazole Glucuronide [cytosol] + H+ [cytosol]. Glucuronate transport in via proton symport Dihydroxyvoriconazole Glucuronide, periplasmatic, no gene assigned.
- Dihydroxyvoriconazole [cytosol] → Dihydroxyvoriconazole [periplasm]. beta-glucuronidase reaction product export Dihydroxyvoriconazole, periplasmatic, no gene assigned.
- Dihydroxyvoriconazole [extracellular space] ⇌ Dihydroxyvoriconazole [periplasm]. Dihydroxyvoriconazole diffusion extracellular to periplasm, no gene assigned.
- 2-deoxy-D-ribose [extracellular space] ⇌ 2-deoxy-D-ribose [periplasm]. 2-deoxy-D-ribose diffusion extracellular to periplasm, no gene assigned.
- ATP [cytosol] + 2-deoxy-D-ribose [periplasm] + H2O [cytosol] → ADP [cytosol] + 2-deoxy-D-ribose [cytosol] + H+ [cytosol] + phosphate [cytosol]. Deoxyribose transport via ABC system, periplasmatic, no gene assigned.
- Deoxyuridine [extracellular space] ⇌ Deoxyuridine [periplasm]. Deoxyuridine diffusion extracellular to periplasm, no gene assigned.
- Deoxyuridine [periplasm] + H+ [periplasm] → Deoxyuridine [cytosol] + H+ [cytosol]. deoxyuridine transport in via proton symport, periplasmatic, no gene assigned.
- Dextrorphan O-Glucuronide [extracellular space] ⇌ Dextrorphan O-Glucuronide [periplasm]. Dextrorphan O-Glucuronide diffusion extracellular to periplasm, no gene assigned.
- Dextrorphan O-Glucuronide [periplasm] + H+ [periplasm] → Dextrorphan O-Glucuronide [cytosol] + H+ [cytosol]. Glucuronate transport in via proton symport Dextrorphan O-Glucuronide, periplasmatic, no gene assigned.
- Dextrorphan [cytosol] → Dextrorphan [periplasm]. beta-glucuronidase reaction product export Dextrorphan, periplasmatic, no gene assigned.
- Dextrorphan [extracellular space] ⇌ Dextrorphan [periplasm]. Dextrorphan diffusion extracellular to periplasm, no gene assigned.
- Efavirenz Glucuronide [extracellular space] ⇌ Efavirenz Glucuronide [periplasm]. Efavirenz Glucuronide diffusion extracellular to periplasm, no gene assigned.
- Efavirenz Glucuronide [periplasm] + H+ [periplasm] → Efavirenz Glucuronide [cytosol] + H+ [cytosol]. Glucuronate transport in via proton symport Efavirenz Glucuronide, periplasmatic, no gene assigned.
- Efavirenz [cytosol] → Efavirenz [periplasm]. beta-glucuronidase reaction product export Efavirenz, periplasmatic, no gene assigned.
- Efavirenz [extracellular space] ⇌ Efavirenz [periplasm]. Efavirenz diffusion extracellular to periplasm, no gene assigned.
- Eltrombopag Glucuronide (M2) [extracellular space] ⇌ Eltrombopag Glucuronide (M2) [periplasm]. Eltrombopag Glucuronide (M2) diffusion extracellular to periplasm, no gene assigned.
- Eltrombopag Glucuronide (M2) [periplasm] + H+ [periplasm] → Eltrombopag Glucuronide (M2) [cytosol] + H+ [cytosol]. Glucuronate transport in via proton symport Eltrombopag Glucuronide (M2), periplasmatic, no gene assigned.
- Eltrombopag M3 (Glucuronide Conjugate) [extracellular space] ⇌ Eltrombopag M3 (Glucuronide Conjugate) [periplasm]. Eltrombopag M3 (Glucuronide Conjugate) diffusion extracellular to periplasm, no gene assigned.
- Eltrombopag M3 (Glucuronide Conjugate) [periplasm] + H+ [periplasm] → Eltrombopag M3 (Glucuronide Conjugate) [cytosol] + H+ [cytosol]. Glucuronate transport in via proton symport Eltrombopag M3 (Glucuronide Conjugate), periplasmatic, no gene assigned.
- Eltrombopag M4 (Glucuronide Conjugate) [extracellular space] ⇌ Eltrombopag M4 (Glucuronide Conjugate) [periplasm]. Eltrombopag M4 (Glucuronide Conjugate) diffusion extracellular to periplasm, no gene assigned.
- Eltrombopag M4 (Glucuronide Conjugate) [periplasm] + H+ [periplasm] → Eltrombopag M4 (Glucuronide Conjugate) [cytosol] + H+ [cytosol]. Glucuronate transport in via proton symport Eltrombopag M4 (Glucuronide Conjugate), periplasmatic, no gene assigned.
- Eltrombopag [cytosol] → Eltrombopag [periplasm]. beta-glucuronidase reaction product export Eltrombopag, periplasmatic, no gene assigned.
- Eltrombopag [extracellular space] ⇌ Eltrombopag [periplasm]. Eltrombopag diffusion extracellular to periplasm, no gene assigned.
- 17beta-estradiol 3-glucosiduronic acid [extracellular space] ⇌ 17beta-estradiol 3-glucosiduronic acid [periplasm]. 17beta-estradiol 3-glucosiduronic acid diffusion extracellular to periplasm, no gene assigned.
- 17beta-estradiol 3-glucosiduronic acid [periplasm] + H+ [periplasm] → 17beta-estradiol 3-glucosiduronic acid [cytosol] + H+ [cytosol]. Glucuronate transport in via proton symport estradiol-17-glucuronide, periplasmatic, no gene assigned.
- Estradiol c [cytosol] → Estradiol c [periplasm]. beta-glucuronidase reaction product export estradiol, periplasmatic, no gene assigned.
- Estradiol c [extracellular space] ⇌ Estradiol c [periplasm]. estradiol diffusion extracellular to periplasm, no gene assigned.
- 16-Glucuronide-estriol [extracellular space] ⇌ 16-Glucuronide-estriol [periplasm]. 16-Glucuronide-estriol diffusion extracellular to periplasm, no gene assigned.
- 16-Glucuronide-estriol [periplasm] + H+ [periplasm] → 16-Glucuronide-estriol [cytosol] + H+ [cytosol]. Glucuronate transport in via proton symport estriol-16-glucuronide, periplasmatic, no gene assigned.
- Estriol c [cytosol] → Estriol c [periplasm]. beta-glucuronidase reaction product export estriol, periplasmatic, no gene assigned.
- Estriol c [extracellular space] ⇌ Estriol c [periplasm]. estriol diffusion extracellular to periplasm, no gene assigned.
- estrone 3-glucosiduronic acid [extracellular space] ⇌ estrone 3-glucosiduronic acid [periplasm]. estrone 3-glucosiduronic acid diffusion extracellular to periplasm, no gene assigned.
- estrone 3-glucosiduronic acid [periplasm] + H+ [periplasm] → estrone 3-glucosiduronic acid [cytosol] + H+ [cytosol]. Glucuronate transport in via proton symport Estrone-3-glucuronide, periplasmatic, no gene assigned.
- Estrone cytosol [extracellular space] ⇌ Estrone cytosol [periplasm]. estrone diffusion extracellular to periplasm, no gene assigned.
- Estrone cytosol [cytosol] → Estrone cytosol [periplasm]. beta-glucuronidase reaction product export estrone, periplasmatic, no gene assigned.
- Ethanolamine [extracellular space] ⇌ Ethanolamine [periplasm]. etha[c] diffusion extracellular to periplasm, no gene assigned.
- Ethanolamine [periplasm] + H+ [periplasm] → Ethanolamine [cytosol] + H+ [cytosol]. Ethanolamine transport in via proton symport, periplasmatic, no gene assigned.
- ethanesulfonate [extracellular space] ⇌ ethanesulfonate [periplasm]. ethanesulfonate diffusion extracellular to periplasm, no gene assigned.
- ATP [cytosol] + ethanesulfonate [periplasm] + H2O [cytosol] → ADP [cytosol] + ethanesulfonate [cytosol] + H+ [cytosol] + phosphate [cytosol]. ethanesulfonate transport via ABC system, periplasmatic, no gene assigned.
- Ethanol [extracellular space] ⇌ Ethanol [periplasm]. ethanol diffusion extracellular to periplasm, no gene assigned.
- Ethanol [periplasm] + H+ [periplasm] ⇌ Ethanol [cytosol] + H+ [cytosol]. ethanol reversible transport via proton symport, periplasmatic, no gene assigned.
- Ezetimibe Glucuronide [extracellular space] ⇌ Ezetimibe Glucuronide [periplasm]. Ezetimibe Glucuronide diffusion extracellular to periplasm, no gene assigned.
- Ezetimibe Glucuronide [periplasm] + H+ [periplasm] → Ezetimibe Glucuronide [cytosol] + H+ [cytosol]. Glucuronate transport in via proton symport Ezetimibe Glucuronide, periplasmatic, no gene assigned.
- Ezetimibe [cytosol] → Ezetimibe [periplasm]. beta-glucuronidase reaction product export Ezetimibe, periplasmatic, no gene assigned.
- Ezetimibe [extracellular space] ⇌ Ezetimibe [periplasm]. Ezetimibe diffusion extracellular to periplasm, no gene assigned.
- formaldehyde [extracellular space] ⇌ formaldehyde [periplasm]. formaldehyde diffusion extracellular to periplasm, no gene assigned.
- formaldehyde [periplasm] ⇌ formaldehyde [cytosol]. Free Diffusion, periplasmatic, no gene assigned.
- 5-Fluorocytosine [extracellular space] ⇌ 5-Fluorocytosine [periplasm]. 5-Fluorocytosine diffusion extracellular to periplasm, no gene assigned.
- 5-Fluorocytosine [periplasm] ⇌ 5-Fluorocytosine [cytosol]. 5-fluorocytosine transport via Faciliated Diffusion, periplasmatic, no gene assigned.
- Fe2+ [extracellular space] ⇌ Fe2+ [periplasm]. Fe2+ diffusion extracellular to periplasm, no gene assigned.
- ATP [cytosol] + Fe2+ [periplasm] + H2O [cytosol] → ADP [cytosol] + Fe2+ [cytosol] + H+ [cytosol] + phosphate [cytosol]. iron (II) transport via ABC system, periplasmatic, no gene assigned.
- Fe3+ [extracellular space] ⇌ Fe3+ [periplasm]. Fe3+ diffusion extracellular to periplasm, no gene assigned.
- ATP [cytosol] + Fe3+ [periplasm] + H2O [cytosol] → ADP [cytosol] + Fe3+ [cytosol] + H+ [cytosol] + phosphate [cytosol]. iron (III) transport via ABC system, periplasmatic (EC 3.6.3.30), no gene assigned.
- Fe3+ [periplasm] → Fe3+ [cytosol]. iron III transport, periplasmatic, no gene assigned.
- Ferrichrome [extracellular space] ⇌ Ferrichrome [periplasm]. Ferrichrome diffusion extracellular to periplasm, no gene assigned.
- ATP [cytosol] + Ferrichrome [periplasm] + H2O [cytosol] → ADP [cytosol] + Ferrichrome [cytosol] + H+ [cytosol] + phosphate [cytosol]. Ferrichrome transport via ABC module, periplasmatic (EC 3.6.3.34), no gene assigned.
- Folate [cytosol] → Folate [periplasm]. Folate secretion, periplasmatic, no gene assigned.
- Folate [extracellular space] ⇌ Folate [periplasm]. Folate diffusion extracellular to periplasm, no gene assigned.
- Formate [extracellular space] ⇌ Formate [periplasm]. Formate diffusion extracellular to periplasm, no gene assigned.
- Formate [periplasm] + H+ [periplasm] ⇌ Formate [cytosol] + H+ [cytosol]. formate transport in via proton symport, periplasmatic, no gene assigned.
- D-Fructuronate [extracellular space] ⇌ D-Fructuronate [periplasm]. D-Fructuronate diffusion extracellular to periplasm, no gene assigned.
- D-Fructuronate [periplasm] + H+ [periplasm] ⇌ D-Fructuronate [cytosol] + H+ [cytosol]. D-fructuronate transport via proton symport, reversible, periplasmatic, no gene assigned.
- D-Fructose [extracellular space] ⇌ D-Fructose [periplasm]. D-Fructose diffusion extracellular to periplasm, no gene assigned.
- D-Fructose [periplasm] + Phosphoenolpyruvate [cytosol] → D-Fructose 1-phosphate [cytosol] + Pyruvate [cytosol]. D-fructose transport via PEP:Pyr PTS, periplasmatic, no gene assigned.
- L-Fucose 1-phosphate [extracellular space] ⇌ L-Fucose 1-phosphate [periplasm]. L-Fucose 1-phosphate diffusion extracellular to periplasm, no gene assigned.
- L-Fucose 1-phosphate [periplasm] + 2 phosphate [cytosol] ⇌ L-Fucose 1-phosphate [cytosol] + 2 phosphate [periplasm]. Fucose 1-phosphate transport via phosphate antiport, periplasmatic, no gene assigned.
- Fumarate [extracellular space] ⇌ Fumarate [periplasm]. Fumarate diffusion extracellular to periplasm, no gene assigned.
- Fumarate [periplasm] + 2 H+ [periplasm] → Fumarate [cytosol] + 2 H+ [cytosol]. Fumarate transport via proton symport (2 H), periplasmatic, no gene assigned.
- Fumarate [cytosol] ⇌ Fumarate [periplasm]. Fumarate transport via diffusion, periplasmatic, no gene assigned.
- Fumarate [periplasm] + H+ [periplasm] → Fumarate [cytosol] + H+ [cytosol]. fumarate irreversible transport via symport, periplasmatic, no gene assigned.
- fluvstatin-glucuronide [extracellular space] ⇌ fluvstatin-glucuronide [periplasm]. fluvstatin-glucuronide diffusion extracellular to periplasm, no gene assigned.
- fluvstatin-glucuronide [periplasm] + H+ [periplasm] → fluvstatin-glucuronide [cytosol] + H+ [cytosol]. Glucuronate transport in via proton symport fluvstatin-glucuronide, periplasmatic, no gene assigned.
- des-isopropyl-dihydro-fluvastatin-tetranor-glucuronide [extracellular space] ⇌ des-isopropyl-dihydro-fluvastatin-tetranor-glucuronide [periplasm]. des-isopropyl-dihydro-fluvastatin-tetranor-glucuronide diffusion extracellular to periplasm, no gene assigned.
- des-isopropyl-dihydro-fluvastatin-tetranor-glucuronide [periplasm] + H+ [periplasm] → des-isopropyl-dihydro-fluvastatin-tetranor-glucuronide [cytosol] + H+ [cytosol]. Glucuronate transport in via proton symport des-isopropyl-dihydro-fluvastatin-tetranor-glucuronide, periplasmatic, no gene assigned.
- des-isopropyl-dihydro-fluvastatin-tetranor [cytosol] → des-isopropyl-dihydro-fluvastatin-tetranor [periplasm]. beta-glucuronidase reaction product export des-isopropyl-dihydro-fluvastatin-tetranor, periplasmatic, no gene assigned.
- des-isopropyl-dihydro-fluvastatin-tetranor [extracellular space] ⇌ des-isopropyl-dihydro-fluvastatin-tetranor [periplasm]. des-isopropyl-dihydro-fluvastatin-tetranor diffusion extracellular to periplasm, no gene assigned.
- fluvastatin [cytosol] → fluvastatin [periplasm]. beta-glucuronidase reaction product export fluvastatin, periplasmatic, no gene assigned.
- fluvastatin [extracellular space] ⇌ fluvastatin [periplasm]. fluvastatin diffusion extracellular to periplasm, no gene assigned.
- D-Glucose 6-phosphate [extracellular space] ⇌ D-Glucose 6-phosphate [periplasm]. D-Glucose 6-phosphate diffusion extracellular to periplasm, no gene assigned.
- D-Glucose 6-phosphate [periplasm] + 2 phosphate [cytosol] → D-Glucose 6-phosphate [cytosol] + 2 phosphate [periplasm]. Glucose-6-phosphate transport via phosphate antiport, periplasmatic, no gene assigned.
- D-Galactonate [extracellular space] ⇌ D-Galactonate [periplasm]. D-Galactonate diffusion extracellular to periplasm, no gene assigned.
- D-Galactonate [periplasm] + H+ [periplasm] ⇌ D-Galactonate [cytosol] + H+ [cytosol]. D-galactonate transport via proton symport, reversible, periplasmatic, no gene assigned.
- D-Galactarate [extracellular space] ⇌ D-Galactarate [periplasm]. D-Galactarate diffusion extracellular to periplasm, no gene assigned.
- D-Galactarate [periplasm] + H+ [periplasm] ⇌ D-Galactarate [cytosol] + H+ [cytosol]. galactarate transport in via proton symport, periplasmatic, no gene assigned.
- galactitol [extracellular space] ⇌ galactitol [periplasm]. galactitol diffusion extracellular to periplasm, no gene assigned.
- galactitol [periplasm] + Phosphoenolpyruvate [cytosol] → Galactitol 1-phosphate [cytosol] + Pyruvate [cytosol]. Galactitol transport via PEP:Pyr PTS, periplasmatic, no gene assigned.
- D-Galacturonate [cytosol] + H+ [cytosol] ⇌ D-Galacturonate [periplasm] + H+ [periplasm]. galacturonate transport in via proton symport, periplasmatic, no gene assigned.
- D-Galacturonate [extracellular space] ⇌ D-Galacturonate [periplasm]. D-Galacturonate diffusion extracellular to periplasm, no gene assigned.
- D-Galactose [extracellular space] ⇌ D-Galactose [periplasm]. D-Galactose diffusion extracellular to periplasm, no gene assigned.
- ATP [cytosol] + D-Galactose [periplasm] + H2O [cytosol] → ADP [cytosol] + D-Galactose [cytosol] + H+ [cytosol] + phosphate [cytosol]. D-galactose transport via ABC system, periplasmatic (EC 3.6.3.17), no gene assigned.
- D-Galactose [periplasm] ⇌ D-Galactose [cytosol]. Galactose Transport (Uniport), periplasmatic, no gene assigned.
- D-Galactose [periplasm] + 2 H+ [periplasm] → D-Galactose [cytosol] + 2 H+ [cytosol]. D-Galactose Transport via Proton Symport, periplasmatic, no gene assigned.
- D-Glucosamine [extracellular space] ⇌ D-Glucosamine [periplasm]. D-Glucosamine diffusion extracellular to periplasm, no gene assigned.
- D-Glucosamine [periplasm] + Phosphoenolpyruvate [cytosol] → D-Glucosamine 6-phosphate [cytosol] + Pyruvate [cytosol]. D-glucosamine transport via PEP:Pyr PTS, periplasmatic, no gene assigned.
- gamma-butyrobetaine [cytosol] → gamma-butyrobetaine [periplasm]. gamma-butyrobetaine transport, periplasmatic, no gene assigned.
- glycocholate [extracellular space] ⇌ glycocholate [periplasm]. Glycocholate diffusion extracellular to periplasm, no gene assigned.
- glucuronide-conjugate of 3-methoxy-acetaminophen [extracellular space] ⇌ glucuronide-conjugate of 3-methoxy-acetaminophen [periplasm]. glucuronide-conjugate of 3-methoxy-acetaminophen diffusion extracellular to periplasm, no gene assigned.
- glucuronide-conjugate of 3-methoxy-acetaminophen [periplasm] + H+ [periplasm] → glucuronide-conjugate of 3-methoxy-acetaminophen [cytosol] + H+ [cytosol]. Glucuronate transport in via proton symport glucuronide-conjugate of 3-methoxy-acetaminophen, periplasmatic, no gene assigned.
- D-gluconate [extracellular space] ⇌ D-gluconate [periplasm]. D-gluconate diffusion extracellular to periplasm, no gene assigned.
- D-gluconate [periplasm] + H+ [periplasm] ⇌ D-gluconate [cytosol] + H+ [cytosol]. D-gluconate transport via proton symport, reversible, periplasmatic, no gene assigned.
- D-glucarate(2-) [extracellular space] ⇌ D-glucarate(2-) [periplasm]. D-glucarate(2-) diffusion extracellular to periplasm, no gene assigned.
- D-glucarate(2-) [periplasm] + H+ [periplasm] ⇌ D-glucarate(2-) [cytosol] + H+ [cytosol]. glucarate transport in via proton symport, periplasmatic, no gene assigned.
- D-glucuronate [extracellular space] ⇌ D-glucuronate [periplasm]. D-glucuronate diffusion extracellular to periplasm, no gene assigned.
- D-glucuronate [periplasm] + H+ [periplasm] ⇌ D-glucuronate [cytosol] + H+ [cytosol]. glucuronate transport in via proton symport, periplasmatic, no gene assigned.
- D-glucose [extracellular space] ⇌ D-glucose [periplasm]. D-glucose diffusion extracellular to periplasm, no gene assigned.
- ATP [cytosol] + D-glucose [periplasm] + H2O [cytosol] → ADP [cytosol] + D-glucose [cytosol] + H+ [cytosol] + phosphate [cytosol]. D-glucose transport via ABC system, periplasmatic (EC 3.6.3.17), no gene assigned.
- D-glucose [periplasm] + Phosphoenolpyruvate [cytosol] → D-Glucose 6-phosphate [cytosol] + Pyruvate [cytosol]. D-glucose transport via PEP:Pyr PTS, periplasmatic, no gene assigned.
- L-glutamine [extracellular space] ⇌ L-glutamine [periplasm]. L-glutamine diffusion extracellular to periplasm, no gene assigned.
- ATP [cytosol] + L-glutamine [periplasm] + H2O [cytosol] → ADP [cytosol] + L-glutamine [cytosol] + H+ [cytosol] + phosphate [cytosol]. L-glutamine transport via ABC system, periplasmatic (EC 3.6.3.21), no gene assigned.
- L-glutamine [periplasm] + H+ [periplasm] ⇌ L-glutamine [cytosol] + H+ [cytosol]. L-glutamine reversible transport via proton symport, periplasmatic, no gene assigned.
- Galantamine Glucuronide [extracellular space] ⇌ Galantamine Glucuronide [periplasm]. Galantamine Glucuronide diffusion extracellular to periplasm, no gene assigned.
- Galantamine Glucuronide [periplasm] + H+ [periplasm] → Galantamine Glucuronide [cytosol] + H+ [cytosol]. Glucuronate transport in via proton symport Galantamine Glucuronide, periplasmatic, no gene assigned.
- Galantamine [cytosol] → Galantamine [periplasm]. beta-glucuronidase reaction product export Galantamine, periplasmatic, no gene assigned.
- Galantamine [extracellular space] ⇌ Galantamine [periplasm]. Galantamine diffusion extracellular to periplasm, no gene assigned.
- L-glutamate [extracellular space] ⇌ L-glutamate [periplasm]. L-glutamate diffusion extracellular to periplasm, no gene assigned.
- ATP [cytosol] + L-glutamate [periplasm] + H2O [cytosol] → ADP [cytosol] + L-glutamate [cytosol] + H+ [cytosol] + phosphate [cytosol]. L-glutamate transport via ABC system, periplasmatic (EC 3.6.3.21), no gene assigned.
- L-glutamate [periplasm] + H+ [periplasm] → L-glutamate [cytosol] + H+ [cytosol]. L-glutamate transport in via proton symport, periplasmatic, no gene assigned.
- L-glutamate [periplasm] + Sodium [periplasm] → L-glutamate [cytosol] + Sodium [cytosol]. Major Facilitator (Mfs) Tcdb:2.A.18.6.3, periplasmatic, no gene assigned.
- Glycyl-L-asparagine [extracellular space] ⇌ Glycyl-L-asparagine [periplasm]. Glycyl-L-asparagine diffusion extracellular to periplasm, no gene assigned.
- ATP [cytosol] + Glycyl-L-asparagine [periplasm] + H2O [cytosol] → ADP [cytosol] + Glycyl-L-asparagine [cytosol] + H+ [cytosol] + phosphate [cytosol]. Glycyl-L-asparagine transport via ABC system, periplasmatic, no gene assigned.
- Glycyl-L-aspartate [extracellular space] ⇌ Glycyl-L-aspartate [periplasm]. Glycyl-L-aspartate diffusion extracellular to periplasm, no gene assigned.
- ATP [cytosol] + Glycyl-L-aspartate [periplasm] + H2O [cytosol] → ADP [cytosol] + Glycyl-L-aspartate [cytosol] + H+ [cytosol] + phosphate [cytosol]. Glycyl-L-aspartate transport via ABC system, periplasmatic, no gene assigned.
- glycine betaine [extracellular space] ⇌ glycine betaine [periplasm]. glycine betaine diffusion extracellular to periplasm, no gene assigned.